One subsystem of AGORA2 Paraclostridium bifermentans WYM, a genome-scale metabolic model of Paraclostridium bifermentans WYM, version 2.01: 13 reactions and 12 genes.
Reactions are grouped by the subsystem they have in other AGORA2 strains.

1. 2-oxoglutarate synthase (rev), EC 1.2.7.3
   CO2 + Reduced ferredoxin + Succinyl-CoA <-> 2-Oxoglutarate + CoA + Oxidized ferredoxin + H+  (cytoplasm)
   Genes: Paraclostridium_bifermentans_WYM__.RAST.CDS.2274 or Paraclostridium_bifermentans_WYM__.RAST.CDS.1107 or Paraclostridium_bifermentans_WYM__.RAST.CDS.1105 or Paraclostridium_bifermentans_WYM__.RAST.CDS.2272 or Paraclostridium_bifermentans_WYM__.RAST.CDS.1106 or Paraclostridium_bifermentans_WYM__.RAST.CDS.2273 or Paraclostridium_bifermentans_WYM__.RAST.CDS.2275 or Paraclostridium_bifermentans_WYM__.RAST.CDS.1108

2. succinate dehyrdogenase, EC 1.3.99.1
   FADH2 + Ubiquinone-8 <-> FAD + Ubiquinol-8  (cytoplasm)

3. Aconitase, EC 4.2.1.3
   Citrate <-> Isocitrate  (cytoplasm)

4. Isocitrate Dehydrogenase (NADP), EC 1.1.1.42
   Isocitrate + NADP+ -> 2-Oxoglutarate + CO2 + NADPH  (cytoplasm)

5. citrate synthase, EC 2.3.3.1, 2.3.3.16, 2.3.3.3
   Acetyl-CoA + H2O + Oxaloacetate -> Citrate + CoA + H+  (cytoplasm)

6. fumarate reductase, EC 1.3.99.1
   Fumarate + Menaquinol 8 -> Menaquinone 8 + Succinate  (cytoplasm)
   Genes: unknown genes and Paraclostridium_bifermentans_WYM__.RAST.CDS.2172 and unknown genes

7. succinate dehydrogenase, EC 1.3.5.2
   FAD + Succinate <-> FADH2 + Fumarate  (cytoplasm)
   Genes: Paraclostridium_bifermentans_WYM__.RAST.CDS.2172

8. fumarate reductase, EC 1.3.99.1
   2-Demethylmenaquinol 8 + Fumarate -> 2-Demethylmenaquinone 8 + Succinate  (cytoplasm)
   Genes: unknown gene and Paraclostridium_bifermentans_WYM__.RAST.CDS.2172 and unknown genes

9. succinate dehydrogenase (irreversible), EC 1.3.5.2
   Ubiquinone-8 + Succinate -> Fumarate + Ubiquinol-8  (cytoplasm)
   Genes: unknown genes and Paraclostridium_bifermentans_WYM__.RAST.CDS.2172

10. fumarate reductase, EC 1.3.99.1
   Fumarate + Ubiquinol-8 -> Ubiquinone-8 + Succinate  (cytoplasm)

11. Fumarase, EC 4.2.1.2
   Fumarate + H2O <-> L-malate  (cytoplasm)
   Genes: Paraclostridium_bifermentans_WYM__.RAST.CDS.140 or Paraclostridium_bifermentans_WYM__.RAST.CDS.139

12. Malate Dehydrogenase, EC 1.1.1.299, 1.1.1.37
   L-malate + NAD+ <-> H+ + NADH + Oxaloacetate  (cytoplasm)

13. phosphoenolpyruvate carboxykinase, EC 4.1.1.49
   ATP + Oxaloacetate <-> ADP + CO2 + Phosphoenolpyruvate  (cytoplasm)
   Genes: Paraclostridium_bifermentans_WYM__.RAST.CDS.2503

Genes: Paraclostridium_bifermentans_WYM__.RAST.CDS.2172, Paraclostridium_bifermentans_WYM__.RAST.CDS.140, Paraclostridium_bifermentans_WYM__.RAST.CDS.139, Paraclostridium_bifermentans_WYM__.RAST.CDS.2274, Paraclostridium_bifermentans_WYM__.RAST.CDS.1107, Paraclostridium_bifermentans_WYM__.RAST.CDS.1105, Paraclostridium_bifermentans_WYM__.RAST.CDS.2272, Paraclostridium_bifermentans_WYM__.RAST.CDS.1106, Paraclostridium_bifermentans_WYM__.RAST.CDS.2273, Paraclostridium_bifermentans_WYM__.RAST.CDS.2275, Paraclostridium_bifermentans_WYM__.RAST.CDS.1108, Paraclostridium_bifermentans_WYM__.RAST.CDS.2503

Subsystem: Citric acid cycle